Pathway: C5-Branched dibasic acid metabolism - Clostridioides difficile R20291
KEGG pathway cdl00660
Organism: Clostridioides difficile R20291 (Prokaryotes > Bacteria > Clostridia > Clostridioides)
Genes are placed on KEGG's reference pathway by orthology. The organism may not use every step.
Class: Metabolism > Carbohydrate metabolism

[Isoleucine biosynthesis, pyruvate => 2-oxobutanoate (module M00535, partly present)]
(1) Pyruvate => (R)-2-Methylmalate. Reaction R07399. No gene is listed for this step.
(2) (R)-2-Methylmalate <=> 2-Methylmaleate. (R)-2-Methylmalate <=> 2-Methylmaleate + H2O (R03896, EC 4.2.1.35). Catalysed by 3-isopropylmalate/(R)-2-methylmalate dehydratase large subunit: leuC (CDR20291_0843); 3-isopropylmalate/(R)-2-methylmalate dehydratase small subunit: leuD (CDR20291_0844).
(3) 2-Methylmaleate <=> D-erythro-3-Methylmalate. 2-Methylmaleate + H2O <=> D-erythro-3-Methylmalate (R03898, EC 4.2.1.35). Catalysed by 3-isopropylmalate/(R)-2-methylmalate dehydratase large subunit: leuC; 3-isopropylmalate/(R)-2-methylmalate dehydratase small subunit: leuD.
(4) D-erythro-3-Methylmalate <=> 2-Oxobutanoate. 2-Oxobutanoate + CO2 + NADH + H+ <=> D-erythro-3-Methylmalate + NAD+ (R00994, EC 1.1.1.85). Catalysed by 3-isopropylmalate dehydrogenase: leuB (CDR20291_0845).

[Further reactions]
Pyruvate => (S)-2-Acetolactate. (S)-2-Acetolactate + CO2 <=> 2 Pyruvate (R00226, EC 2.2.1.6). Catalysed by acetolactate synthase I/II/III large subunit: ilvB (CDR20291_1414).
